MetaCyc:detoxification of reactive carbonyls in chloroplasts in an organism or community that the file does not name
Subsystem of Model Exported from COBRA Toolbox (emilpaulitz/PCM), a genome-scale metabolic model of an organism or community that the file does not name. It holds 4 reactions and 4 genes.

1. aldose reductase (methylglyoxal) (R02528_EXP_1)
   NADPH + H+, proton + Methylglyoxal => NADP+ + Hydroxyacetone  (chloroplast)
   Genes: ATSus_1_1G37910
   Note: Imported from aragem model, gpr from Uniprot

2. aldose reductase (methylglyoxal) (R02528_EXP_2)
   NADPH + H+, proton + Methylglyoxal => NADP+ + Hydroxyacetone  (chloroplast)
   Genes: ATSus_1_3G54120
   Note: Imported from aragem model, gpr from Uniprot

3. aldose reductase (methylglyoxal) (R02528_EXP_3)
   NADPH + H+, proton + Methylglyoxal => NADP+ + Hydroxyacetone  (chloroplast)
   Genes: ATSus_1_4G26870
   Note: Imported from aragem model, gpr from Uniprot

4. aldose reductase (methylglyoxal) (R02528_EXP_4)
   NADPH + H+, proton + Methylglyoxal => NADP+ + Hydroxyacetone  (chloroplast)
   Genes: ATSus_1_5G13700
   Note: Imported from aragem model, gpr from Uniprot

Genes: ATSus_1_1G37910, ATSus_1_3G54120, ATSus_1_4G26870, ATSus_1_5G13700